One subsystem of bin_151 (hariszaf/microbetag), a genome-scale metabolic model of an organism or community that the file does not name: 3 reactions.
The model file names no subsystems; reactions are grouped by the subsystem or pathway that their identifiers have in BiGG, VMH, KEGG or MetaCyc, so a group may be only a fragment of its pathway.

1. RXN-9277, EC 1.14.13.-
   NADPH + O2 + H+ + 3-Octaprenyl-4-hydroxybenzoate → 3,4-dihydroxy-5-all-trans-octaprenylbenzoate + H2O + NADP  (cytosol)

2. 3-octaprenyl-4,5-dihydroxybenzoate methyltransferase, EC 2.1.1.114
   S-Adenosyl-L-methionine + 3,4-dihydroxy-5-all-trans-octaprenylbenzoate → S-Adenosyl-homocysteine + H+ + 3-(3,7,11,15,19,23-octamethyltetracosa-2,6,10,14,18,22-hexaenyl) -4-hydroxy-5-methoxy-benzoic acid  (cytosol)

3. RXN-9283, EC 4.1.1.-
   3-(3,7,11,15,19,23-octamethyltetracosa-2,6,10,14,18,22-hexaenyl) -4-hydroxy-5-methoxy-benzoic acid + H+ → CO2 + 2-Octaprenyl-6-methoxyphenol  (cytosol)

Subsystem: ubiquinol-8 biosynthesis (eukaryotic)